397_or_mb1_mdr_rdr_dp_mb2_lib_bz_fix (JorgeAEP/JorgeEspejel_MasterThesis): Methylglyoxal Metabolism
Organism: an organism or community that the file does not name
5 reactions and 20 genes.
The model file names no subsystems; reactions are grouped by the subsystem or pathway that their identifiers have in BiGG, VMH, KEGG or MetaCyc, so a group may be only a fragment of its pathway.

1. Lacaldehyde reductase (R-propane-1,2-diol forming), EC 1.1.1.77
   H+ + D-Lactaldehyde + NADH <=> (R)-Propane-1,2-diol + NAD+  (cytosol)
   Genes: NHOLFE_01353

2. Methylglyoxal synthase, EC 4.2.3.3
   Dihydroxyacetone phosphate => Methylglyoxal + Phosphate  (cytosol)
   Genes: NHOLFE_02255 (can also be spontaneous)

3. Aldose reductase (methylglyoxal), EC 1.1.1.-
   H+ + Methylglyoxal + NADPH => Acetol cytosol + NADP+  (cytosol)
   Genes: NHOLFE_00475 or NHOLFE_01765 or NHOLFE_01885 or NHOLFE_02440 or NHOLFE_02536 or NHOLFE_02556 or NHOLFE_02680 or NHOLFE_02798 or NHOLFE_03347 or NHOLFE_03599 or NHOLFE_03747 or NHOLFE_04925 or NHOLFE_05660

4. Lactoylglutathione lyase, EC 4.4.1.5
   Reduced glutathione + Methylglyoxal => (R)-S-Lactoylglutathione  (cytosol)
   Genes: NHOLFE_02873 or NHOLFE_03156 or NHOLFE_03590

5. Hydroxyacylglutathione hydrolase, EC 3.1.2.6
   H2O + (R)-S-Lactoylglutathione => Reduced glutathione + H+ + D-Lactate  (cytosol)
   Genes: NHOLFE_02873 or NHOLFE_04289 or NHOLFE_04550